AGORA2 Actinomyces urogenitalis S6 C4: Thiamine metabolism
Organism: Actinomyces urogenitalis S6 C4
5 reactions and 4 genes.

1. hydroxymethylpyrimidine kinase (ATP), EC 2.7.1.49
   4-Amino-5-hydroxymethyl-2-methylpyrimidine + ATP → 4-Amino-2-methyl-5-phosphomethylpyrimidine + ADP + proton  (cytosol)
   Genes: HMPREF1626_RS07745

2. phosphomethylpyrimidine kinase, EC 2.7.4.7
   4-Amino-2-methyl-5-phosphomethylpyrimidine + ATP → 2-Methyl-4-amino-5-hydroxymethylpyrimidine diphosphate + ADP  (cytosol)
   Genes: HMPREF1626_RS07745

3. thiazole phosphate synthesis
   ATP + L-cysteine + 1-deoxy-D-xylulose 5-phosphate + L-tyrosine → 4-Hydroxy-benzyl alcohol + 4-Methyl-5-(2-phosphoethyl)-thiazole + L-alanine + AMP + Carbon dioxide + Water + proton + Diphosphate  (cytosol)
   Genes: unknown gene and HMPREF1626_RS02560 and unknown genes and HMPREF1626_RS04760 and unknown gene

4. Thiamin Pyrophosphokinase (Ec 2.7.6.2)
   ATP + Thiamin → AMP + proton + Thiamine diphosphate  (cytosol)

5. thiamine-phosphate kinase, EC 2.7.4.16
   ATP + Thiamin monophosphate → ADP + Thiamine diphosphate  (cytosol)
   Genes: HMPREF1626_RS08955